# Exopolysaccharide biosynthesis - Anaeromyxobacter dehalogenans 2CP-C
KEGG pathway ade00543
Organism: Anaeromyxobacter dehalogenans 2CP-C (Prokaryotes > Bacteria > Myxococcota > Anaeromyxobacter)
Genes are placed on KEGG's reference pathway by orthology. The organism may not use every step.
Class: Metabolism > Glycan biosynthesis and metabolism

[Genes]
Adeh_2925: glycosyl transferase, family 2 [K11936; EC 2.4.1.-]
Adeh_1281: serine O-acetyltransferase [K00640; EC 2.3.1.30]
